iECs_1301 (pascalaldo/bigg_models_data): Glycerophospholipid metabolism (part 1 of 2)
Organism: an organism or community that the file does not name
248 reactions and 26 genes.
The model file names no subsystems; reactions are grouped by the subsystem or pathway that their identifiers have in BiGG, VMH, KEGG or MetaCyc, so a group may be only a fragment of its pathway.

1. acyl-(acyl carrier protein):phosphate acyltransferase (C12:0)
   Dodecanoyl-ACP (n-C12:0ACP) + H+ + Phosphate → acyl carrier protein + Dodecanoly-phosphate (n-C12:0)  (cytosol)
   Genes: ECs1472 and ECs1468

2. acyl-phosphate:glycerol-3-phosphate acyltransferase (C12:0)
   Dodecanoly-phosphate (n-C12:0) + Glycerol 3-phosphate → 1-dodecanoyl-sn-glycerol 3-phosphate + H+ + Phosphate  (cytosol)
   Genes: ECs3942

3. 1-tetradecanoyl-sn-glycerol 3-phosphate O-acyltransferase (n-C12:0), EC 2.3.1.51
   1-dodecanoyl-sn-glycerol 3-phosphate + Dodecanoyl-ACP (n-C12:0ACP) → acyl carrier protein + 1,2-didodecanoyl-sn-glycerol 3-phosphate  (cytosol)
   Genes: ECs3902

4. CDP-diacylglycerol synthetase (n-C12:0), EC 2.7.7.41
   CTP + H+ + 1,2-didodecanoyl-sn-glycerol 3-phosphate → CDP-1,2-didodecanoylglycerol + Diphosphate  (cytosol)
   Genes: ECs0177

5. CDP-Diacylglycerol pyrophostatase (n-C12:0), EC 3.6.1.26
   CDP-1,2-didodecanoylglycerol + H2O → CMP + 2 H+ + 1,2-didodecanoyl-sn-glycerol 3-phosphate  (cytosol)
   Genes: ECs4843

6. Phosphatidate phosphatase (n-C12:0)
   H2O + 1,2-didodecanoyl-sn-glycerol 3-phosphate → 1,2-Diacyl-sn-glycerol (didodecanoyl, n-C12:0) + Phosphate  (cytosol)
   Genes: ECs1851

7. diacylglycerol kinase (n-C12:0)
   1,2-Diacyl-sn-glycerol (didodecanoyl, n-C12:0) + ATP → ADP + H+ + 1,2-didodecanoyl-sn-glycerol 3-phosphate  (cytosol)
   Genes: ECs5025

8. Phosphatidylglycerol synthase (n-C12:0), EC 2.7.8.5
   CDP-1,2-didodecanoylglycerol + Glycerol 3-phosphate → CMP + H+ + Phosphatidylglycerophosphate (didodecanoyl, n-C12:0)  (cytosol)
   Genes: ECs2650

9. phosphatidylglycerol phosphate phosphatase (n-C14:0), EC 3.1.3.27
   H2O + Phosphatidylglycerophosphate (didodecanoyl, n-C12:0) → Phosphatidylglycerol (didodecanoyl, n-C12:0) + Phosphate  (cytosol)
   Genes: ECs1851 or ECs0471

10. Lysophospholipase L2 (acyltransferase, 2-acyl-glycerophosphoethanolamine, n-C12:0)
   2-Acyl-sn-glycero-3-phosphoethanolamine (n-C12:0) + Phosphatidylglycerol (didodecanoyl, n-C12:0) → acyl phosphatidylglycerol (n-C12:0) + sn-Glycero-3-phosphoethanolamine  (cytosol)
   Genes: ECs4755

11. Glycerophosphodiester phosphodiesterase (Glycerophosphoethanolamine), EC 3.1.4.2, 3.1.4.46
   sn-Glycero-3-phosphoethanolamine + H2O → Ethanolamine + Glycerol 3-phosphate + H+  (cytosol)
   Genes: ECs4295

12. acyl-phosphate:glycerol-3-phosphate acyltransferase (C14:0)
   Glycerol 3-phosphate + Tetradecanoyl-phosphate (n-C14:0) → 1-tetradecanoyl-sn-glycerol 3-phosphate + H+ + Phosphate  (cytosol)
   Genes: ECs3942

13. 1-tetradecanoyl-sn-glycerol 3-phosphate O-acyltransferase (n-C14:0), EC 2.3.1.51
   1-tetradecanoyl-sn-glycerol 3-phosphate + Myristoyl-ACP (n-C14:0ACP) → acyl carrier protein + 1,2-ditetradecanoyl-sn-glycerol 3-phosphate  (cytosol)
   Genes: ECs3902

14. CDP-diacylglycerol synthetase (n-C14:0), EC 2.7.7.41
   CTP + H+ + 1,2-ditetradecanoyl-sn-glycerol 3-phosphate → CDP-1,2-ditetradecanoylglycerol + Diphosphate  (cytosol)
   Genes: ECs0177

15. CDP-Diacylglycerol pyrophostatase (n-C14:0), EC 3.6.1.26
   CDP-1,2-ditetradecanoylglycerol + H2O → CMP + 2 H+ + 1,2-ditetradecanoyl-sn-glycerol 3-phosphate  (cytosol)
   Genes: ECs4843

16. Phosphatidate phosphatase (n-C14:0)
   H2O + 1,2-ditetradecanoyl-sn-glycerol 3-phosphate → 1,2-Diacyl-sn-glycerol (ditetradecanoyl, n-C14:0) + Phosphate  (cytosol)
   Genes: ECs1851

17. diacylglycerol kinase (n-C14:0)
   1,2-Diacyl-sn-glycerol (ditetradecanoyl, n-C14:0) + ATP → ADP + H+ + 1,2-ditetradecanoyl-sn-glycerol 3-phosphate  (cytosol)
   Genes: ECs5025

18. Phosphatidylglycerol synthase (n-C14:0)
   CDP-1,2-ditetradecanoylglycerol + Glycerol 3-phosphate → CMP + H+ + Phosphatidylglycerophosphate (ditetradecanoyl, n-C14:0)  (cytosol)
   Genes: ECs2650

19. phosphatidylglycerol phosphate phosphatase (n-C14:0)
   H2O + Phosphatidylglycerophosphate (ditetradecanoyl, n-C14:0) → Phosphatidylglycerol (ditetradecanoyl, n-C14:0) + Phosphate  (cytosol)
   Genes: ECs1851 or ECs0471

20. Lysophospholipase L2 (acyltransferase, 2-acyl-glycerophosphoethanolamine, n-C14:0)
   2-Acyl-sn-glycero-3-phosphoethanolamine (n-C14:0) + Phosphatidylglycerol (ditetradecanoyl, n-C14:0) → acyl phosphatidylglycerol (n-C14:0) + sn-Glycero-3-phosphoethanolamine  (cytosol)
   Genes: ECs4755

21. Lysophospholipase L2 (acyltransferase, 2-acyl-glycerophosphoglycerol, n-C14:0)
   2-Acyl-sn-glycero-3-phosphoglycerol (n-C14:0) + Phosphatidylglycerol (ditetradecanoyl, n-C14:0) → acyl phosphatidylglycerol (n-C14:0) + Glycerophosphoglycerol  (cytosol)
   Genes: ECs4755

22. Glycerophosphodiester phosphodiesterase (Glycerophosphoglycerol), EC 3.1.4.46
   Glycerophosphoglycerol + H2O → Glycerol 3-phosphate + Glycerol + H+  (cytosol)
   Genes: ECs4295

23. acyl-phosphate:glycerol-3-phosphate acyltransferase (C14:1)
   Glycerol 3-phosphate + Tetradecanoyl-phosphate (n-C14:1) → 1-tetradec-7-enoyl-sn-glycerol 3-phosphate + H+ + Phosphate  (cytosol)
   Genes: ECs3942

24. 1-tetradec-7-enoyl-sn-glycerol 3-phosphate O-acyltransferase (n-C14:1), EC 2.3.1.51
   1-tetradec-7-enoyl-sn-glycerol 3-phosphate + cis-tetradec-7-enoyl-[acyl-carrier protein] (n-C14:1) → acyl carrier protein + 1,2-ditetradec-7-enoyl-sn-glycerol 3-phosphate  (cytosol)
   Genes: ECs3902

25. CDP-diacylglycerol synthetase (n-C14:1), EC 2.7.7.41
   CTP + H+ + 1,2-ditetradec-7-enoyl-sn-glycerol 3-phosphate → CDP-1,2-ditetradec-7-enoylglycerol + Diphosphate  (cytosol)
   Genes: ECs0177

26. CDP-Diacylglycerol pyrophostatase (n-C14:1), EC 3.6.1.26
   CDP-1,2-ditetradec-7-enoylglycerol + H2O → CMP + 2 H+ + 1,2-ditetradec-7-enoyl-sn-glycerol 3-phosphate  (cytosol)
   Genes: ECs4843

27. Phosphatidate phosphatase (n-C14:1)
   H2O + 1,2-ditetradec-7-enoyl-sn-glycerol 3-phosphate → 1,2-Diacyl-sn-glycerol (ditetradec-7-enoyl, n-C14:1) + Phosphate  (cytosol)
   Genes: ECs1851

28. diacylglycerol kinase (n-C14:1)
   1,2-Diacyl-sn-glycerol (ditetradec-7-enoyl, n-C14:1) + ATP → ADP + H+ + 1,2-ditetradec-7-enoyl-sn-glycerol 3-phosphate  (cytosol)
   Genes: ECs5025

29. Phosphatidylglycerol synthase (n-C14:1)
   CDP-1,2-ditetradec-7-enoylglycerol + Glycerol 3-phosphate → CMP + H+ + Phosphatidylglycerophosphate (ditetradec-7-enoyl, n-C14:1)  (cytosol)
   Genes: ECs2650

30. phosphatidylglycerol phosphate phosphatase (n-C14:1)
   H2O + Phosphatidylglycerophosphate (ditetradec-7-enoyl, n-C14:1) → Phosphatidylglycerol (ditetradec-7-enoyl, n-C14:1) + Phosphate  (cytosol)
   Genes: ECs1851 or ECs0471

31. Lysophospholipase L2 (acyltransferase, 2-acyl-glycerophosphoethanolamine, n-C14:1)
   2-Acyl-sn-glycero-3-phosphoethanolamine (n-C14:1) + Phosphatidylglycerol (ditetradec-7-enoyl, n-C14:1) → acyl phosphatidylglycerol (n-C14:1) + sn-Glycero-3-phosphoethanolamine  (cytosol)
   Genes: ECs4755

32. Lysophospholipase L2 (acyltransferase, 2-acyl-glycerophosphoglycerol, n-C14:1)
   2-Acyl-sn-glycero-3-phosphoglycerol (n-C14:1) + Phosphatidylglycerol (ditetradec-7-enoyl, n-C14:1) → acyl phosphatidylglycerol (n-C14:1) + Glycerophosphoglycerol  (cytosol)
   Genes: ECs4755

33. Phosphatidylserine syntase (n-C14:1)
   CDP-1,2-ditetradec-7-enoylglycerol + L-Serine → CMP + H+ + phosphatidylserine (ditetradec-7-enoyl, n-C14:1)  (cytosol)
   Genes: ECs3452

34. Phosphatidylserine decarboxylase (n-C14:1)
   H+ + phosphatidylserine (ditetradec-7-enoyl, n-C14:1) → CO2 + phosphatidylethanolamine (ditetradec-7-enoyl, n-C14:1)  (cytosol)
   Genes: ECs5139

35. acyl-phosphate:glycerol-3-phosphate acyltransferase (C16:0)
   Glycerol 3-phosphate + Hexadecanoyl-phosphate (n-C16:0) → 1-hexadecanoyl-sn-glycerol 3-phosphate + H+ + Phosphate  (cytosol)
   Genes: ECs3942

36. 1-hexadecanoyl-sn-glycerol 3-phosphate O-acyltransferase (n-C16:0), EC 2.3.1.51
   1-hexadecanoyl-sn-glycerol 3-phosphate + Palmitoyl-ACP (n-C16:0ACP) → acyl carrier protein + 1,2-dihexadecanoyl-sn-glycerol 3-phosphate  (cytosol)
   Genes: ECs3902

37. CDP-diacylglycerol synthetase (n-C16:0), EC 2.7.7.41
   CTP + H+ + 1,2-dihexadecanoyl-sn-glycerol 3-phosphate → CDP-1,2-dihexadecanoylglycerol + Diphosphate  (cytosol)
   Genes: ECs0177

38. CDP-Diacylglycerol pyrophostatase (n-C16:0), EC 3.6.1.26
   CDP-1,2-dihexadecanoylglycerol + H2O → CMP + 2 H+ + 1,2-dihexadecanoyl-sn-glycerol 3-phosphate  (cytosol)
   Genes: ECs4843

39. Phosphatidate phosphatase (n-C16:0), EC 3.1.3.4
   H2O + 1,2-dihexadecanoyl-sn-glycerol 3-phosphate → 1,2-Diacyl-sn-glycerol (dihexadecanoyl, n-C16:0) + Phosphate  (cytosol)
   Genes: ECs1851

40. diacylglycerol kinase (n-C16:0), EC 2.7.1.107
   1,2-Diacyl-sn-glycerol (dihexadecanoyl, n-C16:0) + ATP → ADP + H+ + 1,2-dihexadecanoyl-sn-glycerol 3-phosphate  (cytosol)
   Genes: ECs5025

41. Phosphatidylglycerol synthase (n-C16:0), EC 2.7.8.5
   CDP-1,2-dihexadecanoylglycerol + Glycerol 3-phosphate → CMP + H+ + Phosphatidylglycerophosphate (dihexadecanoyl, n-C16:0)  (cytosol)
   Genes: ECs2650

42. phosphatidylglycerol phosphate phosphatase (n-C16:0), EC 3.1.3.27
   H2O + Phosphatidylglycerophosphate (dihexadecanoyl, n-C16:0) → Phosphatidylglycerol (dihexadecanoyl, n-C16:0) + Phosphate  (cytosol)
   Genes: ECs0471 or ECs1851

43. Lysophospholipase L2 (acyltransferase, 2-acyl-glycerophosphoethanolamine, n-C16:0)
   2-Acyl-sn-glycero-3-phosphoethanolamine (n-C16:0) + Phosphatidylglycerol (dihexadecanoyl, n-C16:0) → acyl phosphatidylglycerol (n-C16:0) + sn-Glycero-3-phosphoethanolamine  (cytosol)
   Genes: ECs4755

44. Lysophospholipase L2 (acyltransferase, 2-acyl-glycerophosphoglycerol, n-C16:0)
   2-Acyl-sn-glycero-3-phosphoglycerol (n-C16:0) + Phosphatidylglycerol (dihexadecanoyl, n-C16:0) → acyl phosphatidylglycerol (n-C16:0) + Glycerophosphoglycerol  (cytosol)
   Genes: ECs4755

45. Phosphatidylserine syntase (n-C16:0), EC 2.7.8.8
   CDP-1,2-dihexadecanoylglycerol + L-Serine → CMP + H+ + phosphatidylserine (dihexadecanoyl, n-C16:0)  (cytosol)
   Genes: ECs3452

46. Phosphatidylserine decarboxylase (n-C16:0), EC 4.1.1.65
   H+ + phosphatidylserine (dihexadecanoyl, n-C16:0) → CO2 + phosphatidylethanolamine (dihexadecanoyl, n-C16:0)  (cytosol)
   Genes: ECs5139

47. acyl-phosphate:glycerol-3-phosphate acyltransferase (C16:1)
   Glycerol 3-phosphate + Hexadecanoyl-phosphate (n-C16:1) → 1-hexadec-9-enoyl-sn-glycerol 3-phosphate + H+ + Phosphate  (cytosol)
   Genes: ECs3942

48. 1-hexadec-7-enoyl-sn-glycerol 3-phosphate O-acyltransferase (n-C16:1), EC 2.3.1.51
   1-hexadec-9-enoyl-sn-glycerol 3-phosphate + cis-hexadec-9-enoyl-[acyl-carrier protein] (n-C16:1) → acyl carrier protein + 1,2-dihexadec-9-enoyl-sn-glycerol 3-phosphate  (cytosol)
   Genes: ECs3902

49. CDP-diacylglycerol synthetase (n-C16:1), EC 2.7.7.41
   CTP + H+ + 1,2-dihexadec-9-enoyl-sn-glycerol 3-phosphate → CDP-1,2-dihexadec-9-enoylglycerol + Diphosphate  (cytosol)
   Genes: ECs0177

50. CDP-Diacylglycerol pyrophostatase (n-C16:1), EC 3.6.1.26
   CDP-1,2-dihexadec-9-enoylglycerol + H2O → CMP + 2 H+ + 1,2-dihexadec-9-enoyl-sn-glycerol 3-phosphate  (cytosol)
   Genes: ECs4843

51. Phosphatidate phosphatase (n-C16:1)
   H2O + 1,2-dihexadec-9-enoyl-sn-glycerol 3-phosphate → 1,2-Diacyl-sn-glycerol (dihexadec-9-enoyl, n-C16:1) + Phosphate  (cytosol)
   Genes: ECs1851

52. diacylglycerol kinase (n-C16:1)
   1,2-Diacyl-sn-glycerol (dihexadec-9-enoyl, n-C16:1) + ATP → ADP + H+ + 1,2-dihexadec-9-enoyl-sn-glycerol 3-phosphate  (cytosol)
   Genes: ECs5025

53. Phosphatidylglycerol synthase (n-C16:1), EC 2.7.8.5
   CDP-1,2-dihexadec-9-enoylglycerol + Glycerol 3-phosphate → CMP + H+ + Phosphatidylglycerophosphate (dihexadec-9-enoyl, n-C16:1)  (cytosol)
   Genes: ECs2650

54. phosphatidylglycerol phosphate phosphatase (n-C16:1), EC 3.1.3.27
   H2O + Phosphatidylglycerophosphate (dihexadec-9-enoyl, n-C16:1) → Phosphatidylglycerol (dihexadec-9-enoyl, n-C16:1) + Phosphate  (cytosol)
   Genes: ECs1851 or ECs0471

55. cyclopropane fatty acid synthase (Phosphatidylglycerol, n-C16:0), EC 2.1.1.79
   2 S-Adenosyl-L-methionine + Phosphatidylglycerol (dihexadec-9-enoyl, n-C16:1) → 2 S-Adenosyl-L-homocysteine + cyclopropane phosphatidylglycerol (dihexadec-9,10-cyclo-anoyl, n-C16:0 cyclo) + 2 H+  (cytosol)
   Genes: ECs2370

56. Lysophospholipase L2 (acyltransferase, 2-acyl-glycerophosphoethanolamine, n-C16:1)
   2-Acyl-sn-glycero-3-phosphoethanolamine (n-C16:1) + Phosphatidylglycerol (dihexadec-9-enoyl, n-C16:1) → acyl phosphatidylglycerol (n-C16:1) + sn-Glycero-3-phosphoethanolamine  (cytosol)
   Genes: ECs4755

57. Lysophospholipase L2 (acyltransferase, 2-acyl-glycerophosphoglycerol, n-C16:1)
   2-Acyl-sn-glycero-3-phosphoglycerol (n-C16:1) + Phosphatidylglycerol (dihexadec-9-enoyl, n-C16:1) → acyl phosphatidylglycerol (n-C16:1) + Glycerophosphoglycerol  (cytosol)
   Genes: ECs4755

58. Phosphatidylserine syntase (n-C16:1), EC 2.7.8.8
   CDP-1,2-dihexadec-9-enoylglycerol + L-Serine → CMP + H+ + phosphatidylserine (dihexadec-9-enoyl, n-C16:1)  (cytosol)
   Genes: ECs3452

59. Phosphatidylserine decarboxylase (n-C16:1), EC 4.1.1.65
   H+ + phosphatidylserine (dihexadec-9-enoyl, n-C16:1) → CO2 + phosphatidylethanolamine (dihexadec-9enoyl, n-C16:1)  (cytosol)
   Genes: ECs5139

60. cyclopropane fatty acid synthase (Phosphatidylethanolamine, n-C16:0), EC 2.1.1.79
   2 S-Adenosyl-L-methionine + phosphatidylethanolamine (dihexadec-9enoyl, n-C16:1) → 2 S-Adenosyl-L-homocysteine + cyclopropane phosphatidylethanolamine (dihexadec-9,10-cyclo-anoyl, n-C16:0 cyclo) + 2 H+  (cytosol)
   Genes: ECs2370

61. acyl-phosphate:glycerol-3-phosphate acyltransferase (C18:0)
   Glycerol 3-phosphate + Octadecanoyl-phosphate (n-C18:0) → 1-octadecanoyl-sn-glycerol 3-phosphate + H+ + Phosphate  (cytosol)
   Genes: ECs3942

62. 1-octadecanoyl-sn-glycerol 3-phosphate O-acyltransferase (n-C18:0), EC 2.3.1.51
   1-octadecanoyl-sn-glycerol 3-phosphate + Octadecanoyl-ACP (n-C18:0ACP) → acyl carrier protein + 1,2-dioctadecanoyl-sn-glycerol 3-phosphate  (cytosol)
   Genes: ECs3902

63. CDP-diacylglycerol synthetase (n-C18:0), EC 2.7.7.41
   CTP + H+ + 1,2-dioctadecanoyl-sn-glycerol 3-phosphate → CDP-1,2-dioctadecanoylglycerol + Diphosphate  (cytosol)
   Genes: ECs0177

64. CDP-Diacylglycerol pyrophostatase (n-C18:0), EC 3.6.1.26
   CDP-1,2-dioctadecanoylglycerol + H2O → CMP + 2 H+ + 1,2-dioctadecanoyl-sn-glycerol 3-phosphate  (cytosol)
   Genes: ECs4843

65. Phosphatidate phosphatase (n-C18:0)
   H2O + 1,2-dioctadecanoyl-sn-glycerol 3-phosphate → 1,2-Diacyl-sn-glycerol (dioctadecanoyl, n-C18:0) + Phosphate  (cytosol)
   Genes: ECs1851

66. diacylglycerol kinase (n-C18:0)
   1,2-Diacyl-sn-glycerol (dioctadecanoyl, n-C18:0) + ATP → ADP + H+ + 1,2-dioctadecanoyl-sn-glycerol 3-phosphate  (cytosol)
   Genes: ECs5025

67. Phosphatidylglycerol synthase (n-C18:0), EC 2.7.8.5
   CDP-1,2-dioctadecanoylglycerol + Glycerol 3-phosphate → CMP + H+ + Phosphatidylglycerophosphate (dioctadecanoyl, n-C18:0)  (cytosol)
   Genes: ECs2650

68. phosphatidylglycerol phosphate phosphatase (n-C18:0), EC 3.1.3.27
   H2O + Phosphatidylglycerophosphate (dioctadecanoyl, n-C18:0) → Phosphatidylglycerol (dioctadecanoyl, n-C18:0) + Phosphate  (cytosol)
   Genes: ECs0471 or ECs1851

69. Lysophospholipase L2 (acyltransferase, 2-acyl-glycerophosphoethanolamine, n-C18:0)
   2-Acyl-sn-glycero-3-phosphoethanolamine (n-C18:0) + Phosphatidylglycerol (dioctadecanoyl, n-C18:0) → acyl phosphatidylglycerol (n-C18:0) + sn-Glycero-3-phosphoethanolamine  (cytosol)
   Genes: ECs4755

70. Lysophospholipase L2 (acyltransferase, 2-acyl-glycerophosphoglycerol, n-C18:0)
   2-Acyl-sn-glycero-3-phosphoglycerol (n-C18:0) + Phosphatidylglycerol (dioctadecanoyl, n-C18:0) → acyl phosphatidylglycerol (n-C18:0) + Glycerophosphoglycerol  (cytosol)
   Genes: ECs4755

71. Phosphatidylserine syntase (n-C18:0), EC 2.7.8.8
   CDP-1,2-dioctadecanoylglycerol + L-Serine → CMP + H+ + phosphatidylserine (dioctadecanoyl, n-C18:0)  (cytosol)
   Genes: ECs3452

72. Phosphatidylserine decarboxylase (n-C18:0), EC 4.1.1.65
   H+ + phosphatidylserine (dioctadecanoyl, n-C18:0) → CO2 + phosphatidylethanolamine (dioctadecanoyl, n-C18:0)  (cytosol)
   Genes: ECs5139

73. acyl-phosphate:glycerol-3-phosphate acyltransferase (C18:1)
   Glycerol 3-phosphate + Octadecanoyl-phosphate (n-C18:1) → 1-octadec-11-enoyl-sn-glycerol 3-phosphate + H+ + Phosphate  (cytosol)
   Genes: ECs3942

74. 1-octadec-7-enoyl-sn-glycerol 3-phosphate O-acyltransferase (n-C18:1), EC 2.3.1.51
   1-octadec-11-enoyl-sn-glycerol 3-phosphate + cis-octadec-11-enoyl-[acyl-carrier protein] (n-C18:1) → acyl carrier protein + 1,2-dioctadec-11-enoyl-sn-glycerol 3-phosphate  (cytosol)
   Genes: ECs3902

75. CDP-diacylglycerol synthetase (n-C18:1), EC 2.7.7.41
   CTP + H+ + 1,2-dioctadec-11-enoyl-sn-glycerol 3-phosphate → CDP-1,2-dioctadec-11-enoylglycerol + Diphosphate  (cytosol)
   Genes: ECs0177

76. CDP-Diacylglycerol pyrophostatase (n-C18:1), EC 3.6.1.26
   CDP-1,2-dioctadec-11-enoylglycerol + H2O → CMP + 2 H+ + 1,2-dioctadec-11-enoyl-sn-glycerol 3-phosphate  (cytosol)
   Genes: ECs4843

77. Phosphatidate phosphatase (n-C18:1)
   H2O + 1,2-dioctadec-11-enoyl-sn-glycerol 3-phosphate → 1,2-Diacyl-sn-glycerol (dioctadec-11-enoyl, n-C18:1) + Phosphate  (cytosol)
   Genes: ECs1851

78. diacylglycerol kinase (n-C18:1)
   1,2-Diacyl-sn-glycerol (dioctadec-11-enoyl, n-C18:1) + ATP → ADP + H+ + 1,2-dioctadec-11-enoyl-sn-glycerol 3-phosphate  (cytosol)
   Genes: ECs5025

79. Phosphatidylglycerol synthase (n-C18:1), EC 2.7.8.5
   CDP-1,2-dioctadec-11-enoylglycerol + Glycerol 3-phosphate → CMP + H+ + Phosphatidylglycerophosphate (dioctadec-11-enoyl, n-C18:1)  (cytosol)
   Genes: ECs2650

80. phosphatidylglycerol phosphate phosphatase (n-C18:1), EC 3.1.3.27
   H2O + Phosphatidylglycerophosphate (dioctadec-11-enoyl, n-C18:1) → Phosphatidylglycerol (dioctadec-11-enoyl, n-C18:1) + Phosphate  (cytosol)
   Genes: ECs1851 or ECs0471

81. cyclopropane fatty acid synthase (Phosphatidylglycerol, n-C18:0), EC 2.1.1.79
   2 S-Adenosyl-L-methionine + Phosphatidylglycerol (dioctadec-11-enoyl, n-C18:1) → 2 S-Adenosyl-L-homocysteine + cyclopropane phosphatidylglycerol (dioctadec-11,12-cyclo-anoyl, n-C18:0 cyclo) + 2 H+  (cytosol)
   Genes: ECs2370

82. Lysophospholipase L2 (acyltransferase, 2-acyl-glycerophosphoethanolamine, n-C18:1)
   2-Acyl-sn-glycero-3-phosphoethanolamine (n-C18:1) + Phosphatidylglycerol (dioctadec-11-enoyl, n-C18:1) → acyl phosphatidylglycerol (n-C18:1) + sn-Glycero-3-phosphoethanolamine  (cytosol)
   Genes: ECs4755

83. Lysophospholipase L2 (acyltransferase, 2-acyl-glycerophosphoglycerol, n-C18:1)
   2-Acyl-sn-glycero-3-phosphoglycerol (n-C18:1) + Phosphatidylglycerol (dioctadec-11-enoyl, n-C18:1) → acyl phosphatidylglycerol (n-C18:1) + Glycerophosphoglycerol  (cytosol)
   Genes: ECs4755

84. Phosphatidylserine syntase (n-C18:1), EC 2.7.8.8
   CDP-1,2-dioctadec-11-enoylglycerol + L-Serine → CMP + H+ + phosphatidylserine (dioctadec-11-enoyl, n-C18:1)  (cytosol)
   Genes: ECs3452

85. Phosphatidylserine decarboxylase (n-C18:1), EC 4.1.1.65
   H+ + phosphatidylserine (dioctadec-11-enoyl, n-C18:1) → CO2 + phosphatidylethanolamine (dioctadec-11-enoyl, n-C18:1)  (cytosol)
   Genes: ECs5139

86. cyclopropane fatty acid synthase (Phosphatidylethanolamine, n-C18:0), EC 2.1.1.79
   2 S-Adenosyl-L-methionine + phosphatidylethanolamine (dioctadec-11-enoyl, n-C18:1) → 2 S-Adenosyl-L-homocysteine + cyclopropane phosphatidylethanolamine (dioctadec-11,12-cyclo-anoyl, n-C18:0 cyclo) + 2 H+  (cytosol)
   Genes: ECs2370

87. glycerol-3-phosphate acyltransferase (C12:0), EC 2.3.1.15
   Dodecanoyl-ACP (n-C12:0ACP) + Glycerol 3-phosphate → 1-dodecanoyl-sn-glycerol 3-phosphate + acyl carrier protein  (cytosol)
   Genes: ECs1472 and ECs5024

88. glycerol-3-phosphate acyltransferase (C14:0), EC 2.3.1.15
   Glycerol 3-phosphate + Myristoyl-ACP (n-C14:0ACP) → 1-tetradecanoyl-sn-glycerol 3-phosphate + acyl carrier protein  (cytosol)
   Genes: ECs1472 and ECs5024

89. glycerol-3-phosphate acyltransferase (C14:1), EC 2.3.1.15
   Glycerol 3-phosphate + cis-tetradec-7-enoyl-[acyl-carrier protein] (n-C14:1) → 1-tetradec-7-enoyl-sn-glycerol 3-phosphate + acyl carrier protein  (cytosol)
   Genes: ECs1472 and ECs5024

90. glycerol-3-phosphate acyltransferase (C16:0), EC 2.3.1.15
   Glycerol 3-phosphate + Palmitoyl-ACP (n-C16:0ACP) → 1-hexadecanoyl-sn-glycerol 3-phosphate + acyl carrier protein  (cytosol)
   Genes: ECs1472 and ECs5024

91. glycerol-3-phosphate acyltransferase (C16:1), EC 2.3.1.15
   Glycerol 3-phosphate + cis-hexadec-9-enoyl-[acyl-carrier protein] (n-C16:1) → 1-hexadec-9-enoyl-sn-glycerol 3-phosphate + acyl carrier protein  (cytosol)
   Genes: ECs1472 and ECs5024

92. glycerol-3-phosphate acyltransferase (C18:0), EC 2.3.1.15
   Glycerol 3-phosphate + Octadecanoyl-ACP (n-C18:0ACP) → 1-octadecanoyl-sn-glycerol 3-phosphate + acyl carrier protein  (cytosol)
   Genes: ECs1472 and ECs5024

93. glycerol-3-phosphate acyltransferase (C18:1), EC 2.3.1.15
   Glycerol 3-phosphate + cis-octadec-11-enoyl-[acyl-carrier protein] (n-C18:1) → 1-octadec-11-enoyl-sn-glycerol 3-phosphate + acyl carrier protein  (cytosol)
   Genes: ECs1472 and ECs5024

94. Phosphatidylserine syntase (n-C14:0)
   CDP-1,2-ditetradecanoylglycerol + L-Serine → CMP + H+ + phosphatidylserine (ditetradecanoyl, n-C14:0)  (cytosol)
   Genes: ECs3452

95. Phosphatidylserine decarboxylase (n-C14:0)
   H+ + phosphatidylserine (ditetradecanoyl, n-C14:0) → CO2 + phosphatidylethanolamine (ditetradecanoyl, n-C14:0)  (cytosol)
   Genes: ECs5139

96. Lysophospholipase L2 (acyltransferase, 2-acyl-glycerophosphoglycerol, n-C12:0)
   2-Acyl-sn-glycero-3-phosphoglycerol (n-C12:0) + Phosphatidylglycerol (didodecanoyl, n-C12:0) → acyl phosphatidylglycerol (n-C12:0) + Glycerophosphoglycerol  (cytosol)
   Genes: ECs4755

97. Phosphatidylserine syntase (n-C12:0), EC 2.7.8.8
   CDP-1,2-didodecanoylglycerol + L-Serine → CMP + H+ + phosphatidylserine (didodecanoyl, n-C12:0)  (cytosol)
   Genes: ECs3452

98. Phosphatidylserine decarboxylase (n-C12:0), EC 4.1.1.65
   H+ + phosphatidylserine (didodecanoyl, n-C12:0) → CO2 + phosphatidylethanolamine (didodecanoyl, n-C12:0)  (cytosol)
   Genes: ECs5139

99. acylphosphatase (C12:0)
   Dodecanoly-phosphate (n-C12:0) + H2O → Dodecanoate (n-C12:0) + 2 H+ + Phosphate  (cytosol)
   Genes: ECs1052

100. 2-acyl-glycerophospho-ethanolamine acyltransferase (n-C12:0)
   2-Acyl-sn-glycero-3-phosphoethanolamine (n-C12:0) + ATP + Dodecanoate (n-C12:0) → AMP + phosphatidylethanolamine (didodecanoyl, n-C12:0) + Diphosphate  (cytosol)
   Genes: ECs3693

101. 2-acyl-glycerophospho-glycerol acyltransferase (n-C12:0)
   2-Acyl-sn-glycero-3-phosphoglycerol (n-C12:0) + ATP + Dodecanoate (n-C12:0) → AMP + Phosphatidylglycerol (didodecanoyl, n-C12:0) + Diphosphate  (cytosol)
   Genes: ECs3693

102. acyl-(acyl carrier protein):phosphate acyltransferase (C14:0)
   H+ + Myristoyl-ACP (n-C14:0ACP) + Phosphate → acyl carrier protein + Tetradecanoyl-phosphate (n-C14:0)  (cytosol)
   Genes: ECs1472 and ECs1468

103. acylphosphatase (C14:0)
   H2O + Tetradecanoyl-phosphate (n-C14:0) → 2 H+ + Phosphate + tetradecanoate (n-C14:0)  (cytosol)
   Genes: ECs1052

104. 2-acyl-glycerophospho-ethanolamine acyltransferase (n-C14:0)
   2-Acyl-sn-glycero-3-phosphoethanolamine (n-C14:0) + ATP + tetradecanoate (n-C14:0) → AMP + phosphatidylethanolamine (ditetradecanoyl, n-C14:0) + Diphosphate  (cytosol)
   Genes: ECs3693

105. 2-acyl-glycerophospho-glycerol acyltransferase (n-C14:0)
   2-Acyl-sn-glycero-3-phosphoglycerol (n-C14:0) + ATP + tetradecanoate (n-C14:0) → AMP + Phosphatidylglycerol (ditetradecanoyl, n-C14:0) + Diphosphate  (cytosol)
   Genes: ECs3693

106. acyl-(acyl carrier protein):phosphate acyltransferase (C14:1)
   H+ + Phosphate + cis-tetradec-7-enoyl-[acyl-carrier protein] (n-C14:1) → acyl carrier protein + Tetradecanoyl-phosphate (n-C14:1)  (cytosol)
   Genes: ECs1472 and ECs1468

107. acylphosphatase (C14:1)
   H2O + Tetradecanoyl-phosphate (n-C14:1) → 2 H+ + Phosphate + tetradecenoate (n-C14:1)  (cytosol)
   Genes: ECs1052

108. 2-acyl-glycerophospho-ethanolamine acyltransferase (n-C14:1)
   2-Acyl-sn-glycero-3-phosphoethanolamine (n-C14:1) + ATP + tetradecenoate (n-C14:1) → AMP + phosphatidylethanolamine (ditetradec-7-enoyl, n-C14:1) + Diphosphate  (cytosol)
   Genes: ECs3693

109. 2-acyl-glycerophospho-glycerol acyltransferase (n-C14:1)
   2-Acyl-sn-glycero-3-phosphoglycerol (n-C14:1) + ATP + tetradecenoate (n-C14:1) → AMP + Phosphatidylglycerol (ditetradec-7-enoyl, n-C14:1) + Diphosphate  (cytosol)
   Genes: ECs3693

110. acyl-(acyl carrier protein):phosphate acyltransferase (C16:0)
   H+ + Palmitoyl-ACP (n-C16:0ACP) + Phosphate → acyl carrier protein + Hexadecanoyl-phosphate (n-C16:0)  (cytosol)
   Genes: ECs1472 and ECs1468

111. acylphosphatase (C16:0)
   H2O + Hexadecanoyl-phosphate (n-C16:0) → 2 H+ + Hexadecanoate (n-C16:0) + Phosphate  (cytosol)
   Genes: ECs1052

112. 2-acyl-glycerophospho-ethanolamine acyltransferase (n-C16:0), EC 2.3.1.40
   2-Acyl-sn-glycero-3-phosphoethanolamine (n-C16:0) + ATP + Hexadecanoate (n-C16:0) → AMP + phosphatidylethanolamine (dihexadecanoyl, n-C16:0) + Diphosphate  (cytosol)
   Genes: ECs3693

113. 2-acyl-glycerophospho-glycerol acyltransferase (n-C16:0)
   2-Acyl-sn-glycero-3-phosphoglycerol (n-C16:0) + ATP + Hexadecanoate (n-C16:0) → AMP + Phosphatidylglycerol (dihexadecanoyl, n-C16:0) + Diphosphate  (cytosol)
   Genes: ECs3693

114. acyl-(acyl carrier protein):phosphate acyltransferase (C16:1)
   H+ + cis-hexadec-9-enoyl-[acyl-carrier protein] (n-C16:1) + Phosphate → acyl carrier protein + Hexadecanoyl-phosphate (n-C16:1)  (cytosol)
   Genes: ECs1472 and ECs1468

115. acylphosphatase (C16:1)
   H2O + Hexadecanoyl-phosphate (n-C16:1) → 2 H+ + Hexadecenoate (n-C16:1) + Phosphate  (cytosol)
   Genes: ECs1052

116. 2-acyl-glycerophospho-ethanolamine acyltransferase (n-C16:1)
   2-Acyl-sn-glycero-3-phosphoethanolamine (n-C16:1) + ATP + Hexadecenoate (n-C16:1) → AMP + phosphatidylethanolamine (dihexadec-9enoyl, n-C16:1) + Diphosphate  (cytosol)
   Genes: ECs3693

117. 2-acyl-glycerophospho-glycerol acyltransferase (n-C16:1)
   2-Acyl-sn-glycero-3-phosphoglycerol (n-C16:1) + ATP + Hexadecenoate (n-C16:1) → AMP + Phosphatidylglycerol (dihexadec-9-enoyl, n-C16:1) + Diphosphate  (cytosol)
   Genes: ECs3693

118. acyl-(acyl carrier protein):phosphate acyltransferase (C18:0)
   H+ + Octadecanoyl-ACP (n-C18:0ACP) + Phosphate → acyl carrier protein + Octadecanoyl-phosphate (n-C18:0)  (cytosol)
   Genes: ECs1472 and ECs1468

119. acylphosphatase (C18:0)
   H2O + Octadecanoyl-phosphate (n-C18:0) → 2 H+ + octadecanoate (n-C18:0) + Phosphate  (cytosol)
   Genes: ECs1052

120. 2-acyl-glycerophospho-ethanolamine acyltransferase (n-C18:0), EC 2.3.1.40
   2-Acyl-sn-glycero-3-phosphoethanolamine (n-C18:0) + ATP + octadecanoate (n-C18:0) → AMP + phosphatidylethanolamine (dioctadecanoyl, n-C18:0) + Diphosphate  (cytosol)
   Genes: ECs3693

121. 2-acyl-glycerophospho-glycerol acyltransferase (n-C18:0)
   2-Acyl-sn-glycero-3-phosphoglycerol (n-C18:0) + ATP + octadecanoate (n-C18:0) → AMP + Phosphatidylglycerol (dioctadecanoyl, n-C18:0) + Diphosphate  (cytosol)
   Genes: ECs3693

122. acyl-(acyl carrier protein):phosphate acyltransferase (C18:1)
   H+ + cis-octadec-11-enoyl-[acyl-carrier protein] (n-C18:1) + Phosphate → acyl carrier protein + Octadecanoyl-phosphate (n-C18:1)  (cytosol)
   Genes: ECs1472 and ECs1468

123. acylphosphatase (C18:1)
   H2O + Octadecanoyl-phosphate (n-C18:1) → 2 H+ + octadecenoate (n-C18:1) + Phosphate  (cytosol)
   Genes: ECs1052

124. 2-acyl-glycerophospho-ethanolamine acyltransferase (n-C18:1)
   2-Acyl-sn-glycero-3-phosphoethanolamine (n-C18:1) + ATP + octadecenoate (n-C18:1) → AMP + phosphatidylethanolamine (dioctadec-11-enoyl, n-C18:1) + Diphosphate  (cytosol)
   Genes: ECs3693

125. 2-acyl-glycerophospho-glycerol acyltransferase (n-C18:1)
   2-Acyl-sn-glycero-3-phosphoglycerol (n-C18:1) + ATP + octadecenoate (n-C18:1) → AMP + Phosphatidylglycerol (dioctadec-11-enoyl, n-C18:1) + Diphosphate  (cytosol)
   Genes: ECs3693